Generated from BioCyc Pathway/Genome Database (bernardnguyen/RetSynth): 6-gingerol analog biosynthesis (engineered)
Organism: an organism or community that the file does not name
4 reactions and 13 genes.

reaction | equation | compartment | EC | gene rule | PMID
RXN-12669 | octanoyl-CoA + oxygen -> trans-oct-2-enoyl-CoA + hydrogen peroxide | CCO-CYTOSOL | 1.3.3.6 | (HS09732) or (AT4G16760) or (AT5G65110) or (AT1G06290) or (AT3G51840) or (HS08589) or (YGL205W) or (G-17856) | -
RXN-14276 | trans-oct-2-enoyl-CoA + H2O -> (R)-3-hydroxyoctanoyl-CoA | CCO-CYTOSOL | 4.2.1.119 | () or (G-15311) or (HS05792) or (YKR009C) or (G-43701) | -
RXN-14275 | (R)-3-hydroxyoctanoyl-CoA + NAD+ -> 3-oxooctanoyl-CoA + NADH + H+ | CCO-CYTOSOL | - | (HS05792) or (YKR009C) | -
RXN-12668 | 4-coumaroyl-CoA + 3-oxooctanoyl-CoA + H2O -> 4-coumaroylhexanoylmethane + 2 CoA + CO2 | CCO-CYTOSOL | 2.3.1.- | Os07g0271500 | -

Genes: Os07g0271500, HS05792, YKR009C, G-15311, G-43701, HS09732, AT4G16760, AT5G65110, AT1G06290, AT3G51840, HS08589, YGL205W, G-17856